One subsystem of AGORA2 Streptococcus agalactiae CCUG 44186, a genome-scale metabolic model of Streptococcus agalactiae CCUG 44186, version 2.01: 9 reactions and 12 genes.

reaction | equation | compartment | EC | gene rule | PMID
D-Glyceraldehyde 3-phosphate phosphatase | L-arginine + Glyceraldehyde 3-phosphate ⇌ proton + L-N2-(2-Carboxyethyl)arginine + hydrogenphosphate | cytosol | - | WP_001226243.1 or WP_000357880.1 or SAG0074_RS120975 or SAG0074_RS121085 | -
Carboxylic Acid Dissociation | Carbon dioxide + Water ⇌ proton + Bicarbonate | cytosol | 4.2.1.1 | SAG0074_RS114870 or (WP_000214741.1 or WP_000683377.1) | -
S-Adenosyl-L-Methionine:tRNA Guanine N7-Methyltransferase; | tRNA-Containing-N7-Methylguanine + S-Adenosyl-L-homocysteine + proton ⇌ tRNA-Guanine + S-Adenosyl-L-methionine | cytosol | 2.1.1.33 | WP_000835391.1 | -
alcohol:NAD+ oxidoreductase | 2-Hydroxymethylnaphthalene + Nicotinamide adenine dinucleotide ⇌ 2-Naphthaldehyde + proton + Nicotinamide adenine dinucleotide - reduced | cytosol | - | SAG0074_RS115885 or SAG0074_RS115880 or QOR44_RS07990 | -
alcohol:NAD+ oxidoreductase | 1-Hydroxymethylnaphthalene + Nicotinamide adenine dinucleotide ⇌ 1-Naphthaldehyde + proton + Nicotinamide adenine dinucleotide - reduced | cytosol | - | SAG0074_RS115885 or QOR44_RS07990 or SAG0074_RS115880 | -
primary_alcohol:NAD+ oxidoreductase | Primary alcohol + Nicotinamide adenine dinucleotide ⇌ Aldehyde + proton + Nicotinamide adenine dinucleotide - reduced | cytosol | - | SAG0074_RS115885 or SAG0074_RS115880 or QOR44_RS07990 | -
Secondary_alcohol:NAD+ oxidoreductase | Secondary alcohol + Nicotinamide adenine dinucleotide ⇌ proton + Ketone + Nicotinamide adenine dinucleotide - reduced | cytosol | - | SAG0074_RS115885 or SAG0074_RS115880 or QOR44_RS07990 | -
CTP:D-Tagatose 6-Phosphate 1-Phosphotransferase | D-tagatofuranose 6-phosphate(2-) + CTP ⇌ D-tagatofuranose 1,6-bisphosphate(4-) + CDP + proton | cytosol | - | SAG0074_RS115035 | -
ITP:D-Tagatose 6-Phosphate 1-Phosphotransferase | D-tagatofuranose 6-phosphate(2-) + ITP(3-) ⇌ D-tagatofuranose 1,6-bisphosphate(4-) + proton + IDP(3-) | cytosol | - | SAG0074_RS115035 | -

Subsystem: Miscellaneous